Cardiolipin Biosynthesis CL(14:1(9Z)/15:1(9Z)/15:1(11Z)/16:1(11Z)) (PW010901)

Organism: Saccharomyces cerevisiae S288C
Source: YMDB

Reactions of these enzymes among the pathway's metabolites:
1. PA(14:1(9Z)/15:1(9Z)) + Hydrogen Ion + Cytidine triphosphate => Pyrophosphate + CDP-DG(14:1(9Z)/15:1(9Z)); enzyme: Phosphatidate cytidylyltransferase (CDS1), Phosphatidate cytidylyltransferase, mitochondrial (TAM41)
2. CDP-DG(14:1(9Z)/15:1(9Z)) + Glycerol 3-phosphate => PGP(16:0/16:0) + Hydrogen Ion + Cytidine monophosphate; enzyme: CDP-diacylglycerol--glycerol-3-phosphate 3-phosphatidyltransferase (PGS1)
3. PGP(16:0/16:0) + water => phosphate + PG(16:0/16:0); enzyme: Phosphatidylglycerophosphatase GEP4, mitochondrial (GEP4)
4. PG(16:0/16:0) + CDP-DG(15:1(11Z)/16:1(11Z)) => Cytidine monophosphate + Hydrogen Ion + CL(14:1(9Z)/15:1(9Z)/15:1(11Z)/16:1(11Z)); enzyme: Cardiolipin synthase (CRD1)
5. CL(14:1(9Z)/15:1(9Z)/15:1(11Z)/16:1(11Z)) => 1-MLCL(0:0/16:0/16:0/16:0); enzyme: Cld1p (N1P9W4)
6. 2-MLCL(16:0/16:0/16:0/0:0) => CL(14:1(9Z)/15:1(9Z)/15:1(11Z)/16:1(11Z)); enzyme: Taz1p (N1NWI7)

Proteins:
Probable 1-acyl-sn-glycerol-3-phosphate acyltransferase (SLC1, YDL052C, P33333); Glycerol-3-phosphate O-acyltransferase 1 (GPT1, YBL011W, P32784); Glycerol-3-phosphate O-acyltransferase 2 (GPT2, YKR067W, P36148); Lysophospholipid acyltransferase (ALE1, YOR175C, Q08548); CDP-diacylglycerol--glycerol-3-phosphate 3-phosphatidyltransferase (PGS1, YCL004W, P25578); Phosphatidate cytidylyltransferase (CDS1, YBR029C, P38221); Cardiolipin synthase (CRD1, YDL142C, Q07560); Lipase 5 (TGL5, YOR081C, Q12043); Lipase 4 (TGL4, YKR089C, P36165); Phosphatidylglycerophosphatase GEP4, mitochondrial (GEP4, YHR100C, P38812); Taz1p (N1NWI7); Cld1p (N1P9W4); Mitochondrial distribution and morphology protein 35 (MDM35, YKL053C-A, O60200); Mitochondrial distribution and morphology protein 10 (MDM10, YAL010C, P18409); Maintenance of mitochondrial morphology protein 1 (MMM1, YLL006W, P41800); Mitochondrial distribution and morphology protein 34 (MDM34, YGL219C, P53083); Phosphatidate cytidylyltransferase, mitochondrial (TAM41, YGR046W, P53230); Protein UPS1, mitochondrial (UPS1, YLR193C, Q05776); Lysophosphatidic acid:oleoyl-CoA acyltransferase 1 (LOA1, YPR139C, Q06508); Mitochondrial distribution and morphology protein 12 (MDM12, YOL009C, Q92328)

Metabolites:
Coenzyme A; Glycerol 3-phosphate; Pyrophosphate; LPA(16:0/0:0); Cytidine triphosphate; Palmityl-CoA; Dihydroxyacetone phosphate; Cytidine monophosphate; NADPH; NADP; hexadec-2-enoyl-CoA; palmitoyl-CoA; hydron; water; phosphate; PA(16:0/16:1(9Z)); CL(14:1(9Z)/15:1(9Z)/15:1(11Z)/16:1(11Z)); 1-MLCL(0:0/16:0/16:0/16:0); 2-MLCL(16:0/16:0/16:0/0:0); CDP-DG(14:1(9Z)/15:1(9Z)); CDP-DG(15:1(11Z)/16:1(11Z)); PA(14:1(9Z)/15:1(9Z)); PGP(16:0/16:0); PG(16:0/16:0); Glycerone phosphate